Oxidative Phosphorylation in an organism or community that the file does not name
Subsystem of Automatically generated model for Zebrafish-Liver-het - Zebrafish-Liver-het (SimonLammmm/ad-pd-retinoid), a genome-scale metabolic model of an organism or community that the file does not name. It holds 9 reactions.
The model file names no subsystems; reactions are grouped by the subsystem or pathway that their identifiers have in BiGG, VMH, KEGG or MetaCyc, so a group may be only a fragment of its pathway.

reaction | equation | compartment | EC | gene rule | PMID
NADPH:oxidized-thioredoxin oxidoreductase [cytosol] | NADPH + H+ + Oxidized thioredoxin => NADP+ + Reduced thioredoxin | cytoplasm | 1.8.1.9 | - | -
Complex II reaction for respiratory chain [mitochondria] | Ubiquinone + FADH2 => FAD + Ubiquinol | mitochondrial matrix | 1.5.5.1 | - | -
inorganic diphosphatase [mitochondria] | H2O + Diphosphate => 2 Phosphate + H+ | mitochondrial matrix | 3.6.1.1 | - | -
NADH dehydrogenase [mitochondria] | NADH [mitochondrial matrix] + 5 H+ [mitochondrial matrix] + Ubiquinone [mitochondrial matrix] => NAD+ [mitochondrial matrix] + 4 H+ [mitochondrial intermembrane space] + Ubiquinol [mitochondrial matrix] | several | 1.6.99.3 | - | -
ATP synthase (four protons for one ATP) [mitochondria] | ADP [mitochondrial matrix] + Phosphate [mitochondrial matrix] + 4 H+ [mitochondrial intermembrane space] => H2O [mitochondrial matrix] + ATP [mitochondrial matrix] + 3 H+ [mitochondrial matrix] | several | 3.6.3.14 | - | -
sn-Glycerol-3-phosphate:(acceptor) 2-oxidoreductase Glycerophospholipid metabolism [mitochondria] | Glycerol 3-phosphate [cytoplasm] + Ubiquinone [mitochondrial matrix] => Dihydroxyacetone phosphate [cytoplasm] + Ubiquinol [mitochondrial matrix] | several | 1.1.5.3 | - | -
cytochrome c oxidase, mitochondrial Complex IV [mitochondria] | O2 [mitochondrial matrix] + 8 H+ [mitochondrial matrix] + 4 Ferrocytochrome C [mitochondrial inner membrane] => 2 H2O [mitochondrial matrix] + 4 H+ [mitochondrial intermembrane space] + 4 Ferricytochrome c [mitochondrial inner membrane] | several | 1.9.3.1 | - | -
ubiquinol-6 cytochrome c reductase, Complex III [mitochondria] | 2 H+ [mitochondrial matrix] + 2 Ferricytochrome c [mitochondrial inner membrane] + Ubiquinol [mitochondrial matrix] => 4 H+ [mitochondrial intermembrane space] + 2 Ferrocytochrome C [mitochondrial inner membrane] + Ubiquinone [mitochondrial matrix] | several | 1.10.2.2 | - | -
cytochrome c oxidase, mitochondrial Complex IV [mitochondria] | O2 [mitochondrial matrix] + 7.92 H+ [mitochondrial matrix] + 4 Ferrocytochrome C [mitochondrial inner membrane] => 1.96 H2O [mitochondrial matrix] + 4 H+ [mitochondrial intermembrane space] + 4 Ferricytochrome c [mitochondrial inner membrane] + 0.02 Superoxide anion [mitochondrial matrix] | several | 1.10.2.2 | - | -